# C5-Branched dibasic acid metabolism - Pseudonocardia sp. EC080625-04
KEGG pathway psee00660
Organism: Pseudonocardia sp. EC080625-04 (Prokaryotes > Bacteria > Actinomycetota > Pseudonocardia)
The steps and any description are KEGG's general ones. This genome's genes are matched to them by orthology.
Class: Metabolism > Carbohydrate metabolism

Isoleucine biosynthesis, pyruvate => 2-oxobutanoate (module M00535, partly present)
Step 1: Pyruvate => (R)-2-Methylmalate. Reaction R07399. No gene is listed for this step.
Step 2: (R)-2-Methylmalate <=> 2-Methylmaleate. (R)-2-Methylmalate <=> 2-Methylmaleate + H2O (R03896, EC 4.2.1.35). Catalysed by 3-isopropylmalate/(R)-2-methylmalate dehydratase large subunit: FRP1_04045, FRP1_14355; 3-isopropylmalate/(R)-2-methylmalate dehydratase small subunit: FRP1_04050, FRP1_14350.
Step 3: 2-Methylmaleate <=> D-erythro-3-Methylmalate. 2-Methylmaleate + H2O <=> D-erythro-3-Methylmalate (R03898, EC 4.2.1.35). Catalysed by 3-isopropylmalate/(R)-2-methylmalate dehydratase large subunit: FRP1_04045, FRP1_14355; 3-isopropylmalate/(R)-2-methylmalate dehydratase small subunit: FRP1_04050, FRP1_14350.
Step 4: D-erythro-3-Methylmalate <=> 2-Oxobutanoate. 2-Oxobutanoate + CO2 + NADH + H+ <=> D-erythro-3-Methylmalate + NAD+ (R00994, EC 1.1.1.85). Catalysed by 3-isopropylmalate dehydrogenase: FRP1_03995.

Further reactions
- Pyruvate => Parapyruvate. Parapyruvate <=> 2 Pyruvate (R00008, EC 4.1.3.17). Catalysed by 4-hydroxy-4-methyl-2-oxoglutarate aldolase: FRP1_23140, FRP1_04510.
- Pyruvate => (S)-2-Acetolactate. (S)-2-Acetolactate + CO2 <=> 2 Pyruvate (R00226, EC 2.2.1.6). Catalysed by acetolactate synthase I/II/III large subunit: FRP1_03970, FRP1_13370, FRP1_14285, FRP1_15950; acetolactate synthase I/III small subunit: FRP1_03975.
- Itaconate <=> Itaconyl-CoA. ATP + Itaconate + CoA <=> ADP + Orthophosphate + Itaconyl-CoA (R02404, EC 6.2.1.5). Catalysed by succinyl-CoA synthetase alpha subunit: FRP1_02235; succinyl-CoA synthetase beta subunit: FRP1_02230.
- Itaconyl-CoA <=> Itaconate. Succinyl-CoA + Itaconate <=> Succinate + Itaconyl-CoA (R02407, EC 2.8.3.-). Catalysed by itaconate CoA-transferase: FRP1_19745.
- (3S)-Citramalyl-CoA <=> Pyruvate. (3S)-Citramalyl-CoA <=> Acetyl-CoA + Pyruvate (R00237, EC 4.1.3.25). Catalysed by (S)-citramalyl-CoA lyase: FRP1_04910.
- (3S)-Citramalyl-CoA <=> Itaconyl-CoA. (3S)-Citramalyl-CoA <=> Itaconyl-CoA + H2O (R02491, EC 4.2.1.56). Catalysed by itaconyl-CoA hydratase: FRP1_16985.
- (S)-2-Methylmalate <=> (3S)-Citramalyl-CoA. Succinyl-CoA + (S)-2-Methylmalate <=> Succinate + (3S)-Citramalyl-CoA (R03154, EC 2.8.3.22). Catalysed by itaconate CoA-transferase: FRP1_19745.
